# Metabolic pathways - Bradyrhizobium quebecense (part 6 of 10)
KEGG pathway bqb01100
Organism: Bradyrhizobium quebecense (Prokaryotes > Bacteria > Alphaproteobacteria > Bradyrhizobium)
Projected from a reference pathway through KEGG orthologs, so not all of it need apply to this organism.

C4-dicarboxylic acid cycle, phosphoenolpyruvate carboxykinase type (module M00170, partly present):
Step 3: L-Aspartate <=> Oxaloacetate. Reaction R00355 (J4P68_0014805, J4P68_0026800), as in step 2 of module M00170.
Step 4: Oxaloacetate <=> Phosphoenolpyruvate. ATP + Oxaloacetate <=> ADP + Phosphoenolpyruvate + CO2 (R00341, EC 4.1.1.49). Catalysed by phosphoenolpyruvate carboxykinase (ATP): J4P68_0016090.

Homoprotocatechuate degradation, homoprotocatechuate => 2-oxohept-3-enedioate (module M00533, partly present):
Step 1: 3,4-Dihydroxyphenylacetate <=> 2-Hydroxy-5-carboxymethylmuconate semialdehyde. 3,4-Dihydroxyphenylacetate + Oxygen <=> 2-Hydroxy-5-carboxymethylmuconate semialdehyde (R03303, EC 1.13.11.15). Catalysed by 3,4-dihydroxyphenylacetate 2,3-dioxygenase: hpaD (J4P68_0030045).
Step 2: 2-Hydroxy-5-carboxymethylmuconate semialdehyde <=> 5-Carboxymethyl-2-hydroxymuconate. 2-Hydroxy-5-carboxymethylmuconate semialdehyde + NAD+ + H2O <=> 5-Carboxymethyl-2-hydroxymuconate + NADH + H+ (R04418, EC 1.2.1.60). Catalysed by 5-carboxymethyl-2-hydroxymuconic-semialdehyde dehydrogenase: hpaE (J4P68_0032025).
Step 3: 5-Carboxymethyl-2-hydroxymuconate <=> 5-Carboxy-2-oxohept-3-enedioate (R04379, EC 5.3.3.10). Catalysed by 5-carboxymethyl-2-hydroxymuconate isomerase: J4P68_0032030.
Step 4: 5-Carboxy-2-oxohept-3-enedioate <=> 2-Hydroxyhepta-2,4-dienedioate. Reaction R04380. No gene is listed for this step.
Step 5: 2-Hydroxyhepta-2,4-dienedioate <=> 2-Oxohept-3-enedioate. Reaction R04134. No gene is listed for this step.

Isoleucine biosynthesis, pyruvate => 2-oxobutanoate (module M00535, partly present):
Step 1: Pyruvate <=> (R)-2-Methylmalate. Reaction R07399. No gene is listed for this step.
Step 2: (R)-2-Methylmalate <=> 2-Methylmaleate. (R)-2-Methylmalate <=> 2-Methylmaleate + H2O (R03896, EC 4.2.1.35). Catalysed by 3-isopropylmalate/(R)-2-methylmalate dehydratase large subunit: leuC; 3-isopropylmalate/(R)-2-methylmalate dehydratase small subunit: leuD.
Step 3: 2-Methylmaleate <=> D-erythro-3-Methylmalate. 2-Methylmaleate + H2O <=> D-erythro-3-Methylmalate (R03898, EC 4.2.1.35). Catalysed by 3-isopropylmalate/(R)-2-methylmalate dehydratase large subunit: leuC; 3-isopropylmalate/(R)-2-methylmalate dehydratase small subunit: leuD.
Step 4: D-erythro-3-Methylmalate <=> 2-Oxobutanoate. 2-Oxobutanoate + CO2 + NADH + H+ <=> D-erythro-3-Methylmalate + NAD+ (R00994, EC 1.1.1.85). Catalysed by 3-isopropylmalate dehydrogenase: leuB, J4P68_0031110.

Guanine ribonucleotide degradation, GMP => Urate (module M00959, partly present):
Step 1: GMP <=> Guanosine. GMP + H2O <=> Guanosine + Orthophosphate (R01227, EC 3.1.3.5). Catalysed by 5'-nucleotidase: J4P68_0027445, J4P68_0030210; 5'/3'-nucleotidase: surE.
Step 2: Guanosine <=> Guanine. Guanosine + Orthophosphate <=> Guanine + alpha-D-Ribose 1-phosphate (R02147, EC 2.4.2.1). Catalysed by purine-nucleoside/S-methyl-5'-thioadenosine phosphorylase / adenosine deaminase: pgeF.
Step 3: Guanine <=> Xanthine. Reaction R01676. No gene is listed for this step.
Step 4: Xanthine <=> Urate. Reaction R02103 (J4P68_0009995, J4P68_0010000, J4P68_0011530, J4P68_0010005), as in step 7 of module M00958.

Thiamine salvage pathway, HMP/HET => TMP (module M00899, partly present):
Step 1: 5-(2-Hydroxyethyl)-4-methylthiazole <=> 4-Methyl-5-(2-phosphooxyethyl)thiazole. Reaction R04448. No gene is listed for this step.
Step 2: New starting compound: 4-Amino-5-hydroxymethyl-2-methylpyrimidine <=> 4-Amino-2-methyl-5-(phosphooxymethyl)pyrimidine. ATP + 4-Amino-5-hydroxymethyl-2-methylpyrimidine <=> ADP + 4-Amino-2-methyl-5-(phosphooxymethyl)pyrimidine (R03471, EC 2.7.1.49). Catalysed by hydroxymethylpyrimidine/phosphomethylpyrimidine kinase: thiD.
Step 3: 4-Amino-2-methyl-5-(phosphooxymethyl)pyrimidine <=> 4-Amino-5-hydroxymethyl-2-methylpyrimidine diphosphate. Reaction R04509 (thiD), as in step 7 of module M00127.
Step 4: 4-Amino-5-hydroxymethyl-2-methylpyrimidine diphosphate + 4-Methyl-5-(2-phosphooxyethyl)thiazole <=> Thiamin monophosphate. 4-Amino-5-hydroxymethyl-2-methylpyrimidine diphosphate + 4-Methyl-5-(2-phosphooxyethyl)thiazole <=> Diphosphate + Thiamin monophosphate (R03223, EC 2.5.1.3). Catalysed by thiamine-phosphate pyrophosphorylase: J4P68_0008950, J4P68_0013385.

GDP-DDmanHep biosynthesis, sedoheptulose-7P => GDP-DDmanHep (module M01028, partly present):
Step 1: Sedoheptulose 7-phosphate <=> D-glycero-alpha-D-manno-Heptose 7-phosphate (R09769, EC 5.3.1.28). Catalysed by D-sedoheptulose 7-phosphate isomerase: J4P68_0034330.
Step 2: D-glycero-alpha-D-manno-Heptose 7-phosphate <=> D-glycero-alpha-D-manno-Heptose 1,7-bisphosphate. D-glycero-alpha-D-manno-Heptose 7-phosphate + ATP <=> D-glycero-alpha-D-manno-Heptose 1,7-bisphosphate + ADP (R09770, EC 2.7.1.168). Catalysed by D-glycero-alpha-D-manno-heptose-7-phosphate kinase: J4P68_0034315.
Step 3: D-glycero-alpha-D-manno-Heptose 1,7-bisphosphate <=> D-glycero-alpha-D-manno-Heptose 1-phosphate. D-glycero-alpha-D-manno-Heptose 1,7-bisphosphate + H2O <=> D-glycero-alpha-D-manno-Heptose 1-phosphate + Orthophosphate (R09771, EC 3.1.3.83). Catalysed by D-glycero-D-manno-heptose 1,7-bisphosphate phosphatase: J4P68_0006695.
Step 4: D-glycero-alpha-D-manno-Heptose 1-phosphate <=> GDP-D-glycero-alpha-D-manno-heptose. Reaction R09772. No gene is listed for this step.

Dimethylsulfoniopropionate (DMSP) degradation, demethylation pathway, DMSP => methanethiol (module M00990, partly present):
Step 1: S,S-Dimethyl-beta-propiothetin <=> 3-(Methylthio)propanoate. Reaction R10333. No gene is listed for this step.
Step 2: 3-(Methylthio)propanoate <=> 3-(Methylthio)propanoyl-CoA. ATP + 3-(Methylthio)propanoate + CoA <=> AMP + Diphosphate + 3-(Methylthio)propanoyl-CoA (R10820, EC 6.2.1.44). Catalysed by 3-(methylthio)propionyl---CoA ligase: J4P68_0030085, J4P68_0039575.
Step 3: 3-(Methylthio)propanoyl-CoA <=> 3-(Methylthio)acryloyl-CoA. 3-(Methylthio)propanoyl-CoA + Acceptor <=> 3-(Methylthio)acryloyl-CoA + Reduced acceptor (R11130, EC 1.3.99.41). Catalysed by 3-(methylsulfanyl)propanoyl-CoA dehydrogenase: J4P68_0022975, J4P68_0030270.
Step 4: 3-(Methylthio)acryloyl-CoA <=> Methanethiol + Acetaldehyde. 3-(Methylthio)acryloyl-CoA + 2 H2O <=> Acetaldehyde + Methanethiol + CoA + CO2 (R10936, EC 4.2.1.155). Catalysed by (methylthio)acryloyl-CoA hydratase: J4P68_0022520.

UDP-MurNAc biosynthesis, anhMurNAc => UDP-MurNAc (module M00996, partly present):
Step 1: 1,6-Anhydro-N-acetyl-beta-muramate <=> N-Acetylmuramic acid 6-phosphate. ATP + 1,6-Anhydro-N-acetyl-beta-muramate + H2O <=> ADP + N-Acetylmuramic acid 6-phosphate (R12755, EC 2.7.1.170). Catalysed by anhydro-N-acetylmuramic acid kinase: J4P68_0038160.
Step 2: N-Acetylmuramic acid 6-phosphate <=> N-Acetylmuramate. Reaction R11785. No gene is listed for this step.
Step 3: N-Acetylmuramate <=> N-Acetylmuramic acid alpha-1-phosphate. N-Acetylmuramate + ATP <=> N-Acetylmuramic acid alpha-1-phosphate + ADP (R11024, EC 2.7.1.221). Catalysed by N-acetylmuramate 1-kinase: tsaE (J4P68_0019990).
Step 4: N-Acetylmuramic acid alpha-1-phosphate <=> UDP-N-acetylmuramate. N-Acetylmuramic acid alpha-1-phosphate + UTP <=> UDP-N-acetylmuramate + Diphosphate (R11025, EC 2.7.7.99). Catalysed by N-acetyl-alpha-D-muramate 1-phosphate uridylyltransferase: J4P68_0019980.

C10-C20 isoprenoid biosynthesis, bacteria (module M00364, partly present):
Step 1: Dimethylallyl diphosphate + Isopentenyl diphosphate <=> Geranyl diphosphate. Dimethylallyl diphosphate + Isopentenyl diphosphate <=> Diphosphate + Geranyl diphosphate (R01658, EC 2.5.1.1). Catalysed by farnesyl diphosphate synthase: J4P68_0021000, J4P68_0025870.
Step 2: Geranyl diphosphate + Isopentenyl diphosphate <=> trans,trans-Farnesyl diphosphate. Geranyl diphosphate + Isopentenyl diphosphate <=> Diphosphate + trans,trans-Farnesyl diphosphate (R02003, EC 2.5.1.10). Catalysed by farnesyl diphosphate synthase: J4P68_0021000, J4P68_0025870.
Step 3: trans,trans-Farnesyl diphosphate + Isopentenyl diphosphate <=> Geranylgeranyl diphosphate. Reaction R02061. No gene is listed for this step.

GABA biosynthesis, eukaryotes, putrescine => GABA (module M00135, partly present):
Step 1: Putrescine <=> N-Acetylputrescine. Reaction R01156. No gene is listed for this step.
Step 2: N-Acetylputrescine <=> N4-Acetylaminobutanal. N-Acetylputrescine + H2O + Oxygen <=> N4-Acetylaminobutanal + Ammonia + Hydrogen peroxide (R04025, EC 1.4.3.4). Catalysed by monoamine oxidase: J4P68_0018760, J4P68_0029840.
Step 3: N4-Acetylaminobutanal <=> 4-Acetamidobutanoate. N4-Acetylaminobutanal + NAD+ + H2O <=> 4-Acetamidobutanoate + NADH + H+ (R05050, EC 1.2.1.3). Catalysed by aldehyde dehydrogenase (NAD+): J4P68_0012550, J4P68_0029545, J4P68_0031180, J4P68_0031285.
Step 4: 4-Acetamidobutanoate <=> 4-Aminobutanoate. Reaction R01987. No gene is listed for this step.

Galactose degradation, Leloir pathway, galactose => alpha-D-glucose-1P (module M00632, partly present):
Step 1: D-Galactose <=> alpha-D-Galactose (R10619, EC 5.1.3.3). Catalysed by aldose 1-epimerase: J4P68_0028585.
Step 2: alpha-D-Galactose <=> alpha-D-Galactose 1-phosphate. Reaction R01092. No gene is listed for this step.
Step 3: alpha-D-Galactose 1-phosphate + UDP-glucose <=> UDP-alpha-D-galactose + D-Glucose 1-phosphate. Reaction R00955. No gene is listed for this step.
Step 4: UDP-alpha-D-galactose <=> UDP-glucose. UDP-glucose <=> UDP-alpha-D-galactose (R00291, EC 5.1.3.2). Catalysed by UDP-glucose 4-epimerase: galE (J4P68_0006490), J4P68_0006875, galE (J4P68_0032980).

Pectin degradation (module M00081, partly present):
Step 1: Pectin <=> Pectate. Pectin + n H2O <=> n Methanol + Pectate (R02362, EC 3.1.1.11). Catalysed by pectinesterase: J4P68_0025130.
Step 2: Pectate <=> Digalacturonate. Pectate + H2O <=> Digalacturonate + Pectate (R02360, EC 3.2.1.15). Catalysed by polygalacturonase: J4P68_0025125.
Step 3: Digalacturonate <=> D-Galacturonate. Reaction R07413. No gene is listed for this step.

Glycogen degradation, glycogen => glucose-6P (module M00855, partly present):
Step 1: Starch <=> D-Glucose 1-phosphate. Starch + Orthophosphate <=> Amylose + D-Glucose 1-phosphate (R02111, EC 2.4.1.1). Catalysed by glycogen phosphorylase: J4P68_0016075; 4-alpha-glucanotransferase: malQ (J4P68_0009475).
Step 2: D-Glucose 1-phosphate <=> D-Glucose 6-phosphate (R08639, EC 5.4.2.2). Catalysed by phosphoglucomutase: pgm; phosphomannomutase / phosphoglucomutase: J4P68_0016705.

Further reactions:
- (25R)-3alpha,7alpha,12alpha-Trihydroxy-5beta-cholestan-26-oyl-CoA <=> (25S)-3alpha,7alpha,12alpha-Trihydroxy-5beta-cholestan-26-oyl-CoA (R08734, EC 5.1.99.4). Catalysed by alpha-methylacyl-CoA racemase: J4P68_0017625.
- (25R)-3alpha,7alpha-Dihydroxy-5beta-cholestanoyl-CoA <=> (25S)-3alpha,7alpha-Dihydroxy-5beta-cholestanoyl-CoA (R08739, EC 5.1.99.4). Catalysed by alpha-methylacyl-CoA racemase: J4P68_0017625.
- 3-Hydroxypropionyl-CoA <=> Propenoyl-CoA. 3-Hydroxypropionyl-CoA <=> Propenoyl-CoA + H2O (R03045, EC 4.2.1.116, 4.2.1.17). Catalysed by enoyl-CoA hydratase: J4P68_0032375; 3-hydroxyacyl-CoA dehydrogenase / enoyl-CoA hydratase / 3-hydroxybutyryl-CoA epimerase: J4P68_0022985, J4P68_0028865; 3-hydroxypropionyl-coenzyme A dehydratase: J4P68_0034680.
- Propenoyl-CoA <=> Propanoyl-CoA. Propanoyl-CoA + NADP+ <=> Propenoyl-CoA + NADPH + H+ (R00919, EC 1.3.1.-). Catalysed by acrylyl-CoA reductase (NADPH): J4P68_0009120.
- 3-Methylfumaryl-CoA <=> (3S)-Citramalyl-CoA. 3-Methylfumaryl-CoA + H2O <=> (3S)-Citramalyl-CoA (R09282, EC 4.2.1.153). Catalysed by 3-methylfumaryl-CoA hydratase: J4P68_0010440.
- 4-Hydroxybutyryl-CoA <=> Crotonoyl-CoA. 4-Hydroxybutyryl-CoA <=> Crotonoyl-CoA + H2O (R10782, EC 4.2.1.120). Catalysed by 4-hydroxybutyryl-CoA dehydratase / vinylacetyl-CoA-Delta-isomerase: J4P68_0010490.
- Catechol <=> 2-Hydroxymuconate semialdehyde. Catechol + Oxygen <=> 2-Hydroxymuconate semialdehyde (R00816, EC 1.13.11.2). Catalysed by catechol 2,3-dioxygenase: J4P68_0016785.
- 2-Hydroxymuconate <=> gamma-Oxalocrotonate (R03966, EC 5.3.2.6). Catalysed by 4-oxalocrotonate tautomerase: J4P68_0001360, J4P68_0002575, J4P68_0011790.
- 2-Hydroxy-2,4-pentadienoate <=> 4-Hydroxy-2-oxopentanoate. 2-Hydroxy-2,4-pentadienoate + H2O <=> 4-Hydroxy-2-oxopentanoate (R02601, EC 4.2.1.80). Catalysed by 2-keto-4-pentenoate hydratase: J4P68_0027855.
- 4-Methylcatechol <=> 2-Hydroxy-5-methyl-cis,cis-muconic semialdehyde. 4-Methylcatechol + Oxygen <=> 2-Hydroxy-5-methyl-cis,cis-muconic semialdehyde (R05295, EC 1.13.11.2). Catalysed by catechol 2,3-dioxygenase: J4P68_0016785.
- 2-Hydroxy-5-methyl-cis,cis-muconate <=> 2-Oxo-5-methyl-cis-muconate (R05389, EC 5.3.2.6). Catalysed by 4-oxalocrotonate tautomerase: J4P68_0001360, J4P68_0002575, J4P68_0011790.
- 3-Oxo-OPC8-CoA <=> OPC6-CoA. OPC6-CoA + Acetyl-CoA <=> CoA + 3-Oxo-OPC8-CoA (R07891, EC 2.3.1.16). Catalysed by acetyl-CoA acyltransferase: J4P68_0011040, J4P68_0022325, J4P68_0026905.
- 3-Oxo-OPC6-CoA <=> OPC4-CoA. OPC4-CoA + Acetyl-CoA <=> CoA + 3-Oxo-OPC6-CoA (R07895, EC 2.3.1.16). Catalysed by acetyl-CoA acyltransferase: J4P68_0011040, J4P68_0022325, J4P68_0026905.
- 3-Oxo-OPC4-CoA <=> (+)-7-Isojasmonic acid CoA. (+)-7-Isojasmonic acid CoA + Acetyl-CoA <=> CoA + 3-Oxo-OPC4-CoA (R07899, EC 2.3.1.16). Catalysed by acetyl-CoA acyltransferase: J4P68_0011040, J4P68_0022325, J4P68_0026905.
- 2-Oxoglutarate <=> L-Glutamate. L-Glutamate + NADP+ + H2O <=> 2-Oxoglutarate + Ammonia + NADPH + H+ (R00248, EC 1.4.1.13). Catalysed by glutamate synthase (NADPH) large chain: gltB (J4P68_0012970); glutamate synthase (NADPH) small chain: J4P68_0012975.
- 5-Methylthio-D-ribose <=> S-Methyl-5-thio-D-ribose 1-phosphate. ATP + 5-Methylthio-D-ribose <=> ADP + S-Methyl-5-thio-D-ribose 1-phosphate (R04143, EC 2.7.1.100). Catalysed by 5-methylthioribose kinase: mtnK (J4P68_0000995).
- 5'-Methylthioadenosine <=> S-Methyl-5-thio-D-ribose 1-phosphate. 5'-Methylthioadenosine + Orthophosphate <=> Adenine + S-Methyl-5-thio-D-ribose 1-phosphate (R01402, EC 2.4.2.28). Catalysed by 5'-methylthioadenosine phosphorylase: J4P68_0006930; purine-nucleoside/S-methyl-5'-thioadenosine phosphorylase / adenosine deaminase: pgeF.
- S-Methyl-5-thio-D-ribose 1-phosphate <=> S-Methyl-5-thio-D-ribulose 1-phosphate (R04420, EC 5.3.1.23). Catalysed by methylthioribose-1-phosphate isomerase: mtnA (J4P68_0006925).
- Geranylgeranyl diphosphate <=> Prephytoene diphosphate. 2 Geranylgeranyl diphosphate <=> Diphosphate + Prephytoene diphosphate (R02065, EC 2.5.1.32). Catalysed by 15-cis-phytoene synthase: J4P68_0038740.
- Prephytoene diphosphate <=> 15-cis-Phytoene. Prephytoene diphosphate <=> Diphosphate + 15-cis-Phytoene (R04218, EC 2.5.1.32). Catalysed by 15-cis-phytoene synthase: J4P68_0038740.
- (5S,6S)-6-Amino-5-hydroxycyclohexa-1,3-diene-1-carboxylate <=> (1R,6S)-6-Amino-5-oxocyclohex-2-ene-1-carboxylate (R09707, EC 5.3.3.17). Catalysed by trans-2,3-dihydro-3-hydroxyanthranilate isomerase: J4P68_0005050.
- 5-Methylphenazine-1-carboxylate <=> Pyocyanine. 5-Methylphenazine-1-carboxylate + NADH + Oxygen <=> Pyocyanine + NAD+ + CO2 + H2O (R11346, EC 1.14.13.218). Catalysed by 5-methylphenazine-1-carboxylate 1-monooxygenase: J4P68_0029205, J4P68_0033400.
- Dolichyl phosphate D-mannose + [Protein]-L-serine <=> (Man)1 (Ser/Thr)1. Dolichyl phosphate D-mannose + [Protein]-L-serine <=> Dolichyl phosphate + G13027 (R07620, EC 2.4.1.109). Catalysed by dolichyl-phosphate-mannose-protein mannosyltransferase: J4P68_0028805.
- 5-Oxopentanoate <=> Glutarate. 5-Oxopentanoate + NAD+ + H2O <=> Glutarate + NADH + H+ (R02401, EC 1.2.1.20). Catalysed by succinate-semialdehyde dehydrogenase / glutarate-semialdehyde dehydrogenase: J4P68_0020245.
- Glutaryl-CoA <=> Crotonoyl-CoA. Glutaryl-CoA + Electron-transferring flavoprotein <=> Crotonoyl-CoA + Reduced electron-transferring flavoprotein + CO2 (R02488, EC 1.3.8.6). Catalysed by glutaryl-CoA dehydrogenase: J4P68_0016400, J4P68_0030070.
- D-Lysine <=> 6-Amino-2-oxohexanoate (R13034). Catalysed by D-lysine oxidase: J4P68_0038060.
- L-2-Aminoadipate <=> 2-Oxoadipate. L-2-Aminoadipate + 2-Oxoglutarate <=> 2-Oxoadipate + L-Glutamate (R01939, EC 2.6.1.39). Catalysed by 2-aminoadipate transaminase: J4P68_0030050.
- D-Ribulose 1-phosphate <=> Glycerone phosphate. D-Ribulose 1-phosphate <=> Glycerone phosphate + Glycolaldehyde (R12696, EC 4.1.2.17). Catalysed by L-fuculose-phosphate aldolase: J4P68_0009865.
- Demethylmenaquinol <=> Menaquinol. Demethylmenaquinol + S-Adenosyl-L-methionine <=> Menaquinol + S-Adenosyl-L-homocysteine (R09736, EC 2.1.1.163). Catalysed by demethylmenaquinone methyltransferase / 2-methoxy-6-polyprenyl-1,4-benzoquinol methylase: ubiE.
- Xylitol <=> D-Xylulose. Xylitol + NAD+ <=> D-Xylulose + NADH + H+ (R01896, EC 1.1.1.14). Catalysed by L-iditol 2-dehydrogenase: J4P68_0007070.
- trans-Cinnamate <=> cis-3-(3-Carboxyethenyl)-3,5-cyclohexadiene-1,2-diol. trans-Cinnamate + Oxygen + NADH + H+ <=> cis-3-(3-Carboxyethenyl)-3,5-cyclohexadiene-1,2-diol + NAD+ (R06783, EC 1.14.12.19). Catalysed by 3-phenylpropionate/trans-cinnamate dioxygenase ferredoxin reductase component: J4P68_0031335.
- trans-3-Hydroxycinnamate <=> trans-2,3-Dihydroxycinnamate. trans-3-Hydroxycinnamate + Oxygen + NADH + H+ <=> trans-2,3-Dihydroxycinnamate + H2O + NAD+ (R06787, EC 1.14.13.127). Catalysed by 3-(3-hydroxy-phenyl)propionate hydroxylase: J4P68_0017665, J4P68_0028670.
- Coproporphyrin III <=> Fe-coproporphyrin III. Fe-coproporphyrin III + 2 H+ <=> Coproporphyrin III + Fe2+ (R11329, EC 4.99.1.9). Catalysed by protoporphyrin/coproporphyrin ferrochelatase: hemH.
- Glycine <=> Iminoglycine. Glycine + Oxygen <=> Iminoglycine + Hydrogen peroxide (R07463, EC 1.4.3.19). Catalysed by glycine oxidase: J4P68_0008935.
- GDP-mannose <=> GDP-L-galactose (R00889, EC 5.1.3.18). Catalysed by GDP-D-mannose 3', 5'-epimerase: J4P68_0034375.
- L-Galactose <=> L-Galactono-1,4-lactone. L-Galactose + NAD+ <=> L-Galactono-1,4-lactone + NADH + H+ (R07675, EC 1.1.1.122). Catalysed by D-threo-aldose 1-dehydrogenase: J4P68_0028230.
- Benzoate <=> (1R,6S)-1,6-Dihydroxycyclohexa-2,4-diene-1-carboxylate. Benzoate + NADH + H+ + Oxygen <=> (1R,6S)-1,6-Dihydroxycyclohexa-2,4-diene-1-carboxylate + NAD+ (R05621, EC 1.14.12.10). Catalysed by benzoate/toluate 1,2-dioxygenase subunit alpha: J4P68_0009900; benzoate/toluate 1,2-dioxygenase subunit beta: J4P68_0009905.
- Toluate <=> cis-1,2-Dihydroxy-4-methylcyclohexa-3,5-diene-1-carboxylate. Toluate + Oxygen + NADH + H+ <=> cis-1,2-Dihydroxy-4-methylcyclohexa-3,5-diene-1-carboxylate + NAD+ (R05290, EC 1.14.12.-). Catalysed by benzoate/toluate 1,2-dioxygenase subunit alpha: J4P68_0009900; benzoate/toluate 1,2-dioxygenase subunit beta: J4P68_0009905.
- o-Toluate <=> 1,2-Dihydroxy-6-methylcyclohexa-3,5-dienecarboxylate. o-Toluate + Oxygen + NADH + H+ <=> 1,2-Dihydroxy-6-methylcyclohexa-3,5-dienecarboxylate + NAD+ (R05428, EC 1.14.12.-). Catalysed by benzoate/toluate 1,2-dioxygenase subunit alpha: J4P68_0009900; benzoate/toluate 1,2-dioxygenase subunit beta: J4P68_0009905.
- m-Methylbenzoate <=> 1,6-Dihydroxy-5-methylcyclohexa-2,4-dienecarboxylate. m-Methylbenzoate + NADH + Oxygen + H+ <=> 1,6-Dihydroxy-5-methylcyclohexa-2,4-dienecarboxylate + NAD+ (R05665, EC 1.14.12.-). Catalysed by benzoate/toluate 1,2-dioxygenase subunit alpha: J4P68_0009900; benzoate/toluate 1,2-dioxygenase subunit beta: J4P68_0009905.
- Glycine <=> 5-Aminolevulinate. Succinyl-CoA + Glycine <=> 5-Aminolevulinate + CoA + CO2 (R00830, EC 2.3.1.37). Catalysed by 5-aminolevulinate synthase: hemA (J4P68_0015485).
- Sirohydrochlorin <=> Siroheme. Siroheme + 2 H+ <=> Fe2+ + Sirohydrochlorin (R02864, EC 4.99.1.4). Catalysed by uroporphyrin-III C-methyltransferase / precorrin-2 dehydrogenase / sirohydrochlorin ferrochelatase: cysG.
- N-Acetyl-L-citrulline <=> L-Citrulline. N-Acetyl-L-citrulline + H2O <=> Acetate + L-Citrulline (R09107, EC 3.5.1.16). Catalysed by acetylornithine deacetylase: argE, J4P68_0004705, J4P68_0009835, J4P68_0037455.
- Anthraniloyl-CoA <=> 2-Methylquinolin-4-ol. Anthraniloyl-CoA + 2 Malonyl-CoA <=> 2-Methylquinolin-4-ol + 3 CO2 + 3 CoA (R12049, EC 2.3.1.-). Catalysed by acyl carrier protein: J4P68_0030335, J4P68_0037185.
- Indoleglycerol phosphate <=> Indole. Indoleglycerol phosphate <=> Indole + D-Glyceraldehyde 3-phosphate (R02340, EC 4.2.1.20). Catalysed by tryptophan synthase alpha chain: trpA; tryptophan synthase beta chain: trpB.
- Nitrogen <=> Ammonia. 16 ATP + Nitrogen + 8 Reduced ferredoxin + 8 H+ + 16 H2O <=> 16 Orthophosphate + 16 ADP + 8 Oxidized ferredoxin + 2 Ammonia + Hydrogen (R05185, EC 1.18.6.1). Catalysed by nitrogenase molybdenum-iron protein alpha chain: nifD (J4P68_0024480); nitrogenase iron protein NifH: nifH (J4P68_0024630); nitrogenase molybdenum-iron protein beta chain: nifK (J4P68_0024485).
- Acetate <=> Acetyl-CoA. ATP + Acetate + CoA <=> AMP + Diphosphate + Acetyl-CoA (R00235, EC 6.2.1.1). Catalysed by acetyl-CoA synthetase: J4P68_0011575, acs (J4P68_0018955), J4P68_0034715, J4P68_0035955.
- L-Gulonate <=> L-Gulono-1,4-lactone. L-Gulono-1,4-lactone + H2O <=> L-Gulonate (R02933, EC 3.1.1.17). Catalysed by gluconolactonase: J4P68_0028270, J4P68_0028850, J4P68_0029305, J4P68_0031170, J4P68_0031290, J4P68_0031940.
- 2-Amino-3-carboxymuconate semialdehyde <=> 2-Aminomuconate semialdehyde. 2-Amino-3-carboxymuconate semialdehyde <=> 2-Aminomuconate semialdehyde + CO2 (R04323, EC 4.1.1.45). Catalysed by aminocarboxymuconate-semialdehyde decarboxylase: J4P68_0007030.
- 5,10-Methylenetetrahydrofolate <=> 5-Methyltetrahydrofolate. 5-Methyltetrahydrofolate + NAD+ <=> 5,10-Methylenetetrahydrofolate + NADH + H+ (R07168, EC 1.5.1.54). Catalysed by methylenetetrahydrofolate reductase (NADH): metF (J4P68_0023200).
- 2-trans,6-trans-Farnesal <=> Farnesoic acid. 2-trans,6-trans-Farnesal + NAD+ + H2O <=> Farnesoic acid + NADH + H+ (R08146, EC 1.2.1.3). Catalysed by aldehyde dehydrogenase (NAD+): J4P68_0012550, J4P68_0029545, J4P68_0031180, J4P68_0031285.
- Naphthalene <=> cis-1,2-Dihydronaphthalene-1,2-diol. Naphthalene + Oxygen + NADH + H+ <=> cis-1,2-Dihydronaphthalene-1,2-diol + NAD+ (R02968, EC 1.14.12.12). Catalysed by naphthalene 1,2-dioxygenase ferredoxin component: J4P68_0009910.
- L-Threonine <=> 2-Oxobutanoate. L-Threonine <=> 2-Oxobutanoate + Ammonia (R00996, EC 4.3.1.19). Catalysed by threonine dehydratase: J4P68_0006375, J4P68_0008155, ilvA (J4P68_0009870), J4P68_0020505, J4P68_0035545.
- 7,8-Dihydroneopterin 3'-triphosphate <=> 6-Pyruvoyltetrahydropterin. 7,8-Dihydroneopterin 3'-triphosphate <=> 6-Pyruvoyltetrahydropterin + Triphosphate (R04286, EC 4.2.3.12). Catalysed by 6-pyruvoyltetrahydropterin/6-carboxytetrahydropterin synthase: J4P68_0029110.
- Ammonia <=> L-Glutamine. ATP + L-Glutamate + Ammonia <=> ADP + Orthophosphate + L-Glutamine (R00253, EC 6.3.1.2). Catalysed by glutamine synthetase: glnA (J4P68_0001310), J4P68_0015805, J4P68_0036430, J4P68_0037525.
- (2R)-3-Sulfolactate <=> 3-Sulfopyruvate. (2R)-3-Sulfolactate + NAD+ <=> 3-Sulfopyruvate + NADH + H+ (R07136, EC 1.1.1.37). Catalysed by malate dehydrogenase: mdh.
- 3-Oxopropanoate <=> Acetyl-CoA. 3-Oxopropanoate + CoA + NAD+ <=> Acetyl-CoA + CO2 + NADH + H+ (R00705, EC 1.2.1.18, 1.2.1.27). Catalysed by malonate-semialdehyde dehydrogenase (acetylating) / methylmalonate-semialdehyde dehydrogenase: J4P68_0035935.
- 3-Oxopropanoate <=> Acetyl-CoA. 3-Oxopropanoate + CoA + NADP+ <=> Acetyl-CoA + CO2 + NADPH + H+ (R00706, EC 1.2.1.18). Catalysed by malonate-semialdehyde dehydrogenase (acetylating) / methylmalonate-semialdehyde dehydrogenase: J4P68_0035935.
- O-Phospho-L-homoserine <=> L-Threonine. O-Phospho-L-homoserine + H2O <=> L-Threonine + Orthophosphate (R01466, EC 4.2.3.1). Catalysed by threonine synthase: J4P68_0000535, thrC (J4P68_0015565), J4P68_0017925.
- Octaketide bicyclic intermediate <=> (S)-Chiral alcohol. Octaketide bicyclic intermediate + NADPH + H+ <=> (S)-Chiral alcohol + NADP+ (R09306, EC 1.1.1.-). Catalysed by ketoreductase RED1: J4P68_0017470.
- (S)-Chiral alcohol <=> (S)-Hemiketal (R09307). Catalysed by ketoreductase RED1: J4P68_0017470.
- (S)-Hemiketal <=> (S)-DNPA. (S)-Hemiketal <=> (S)-DNPA + H2O (R09308, EC 4.2.1.-). Catalysed by ketoreductase RED1: J4P68_0017470.
- 2-Hydroxycyclohexane-1-carbonyl-CoA <=> 2-Oxocyclohexane-1-carbonyl-CoA. 2-Hydroxycyclohexane-1-carbonyl-CoA + NAD+ <=> 2-Oxocyclohexane-1-carbonyl-CoA + NADH + H+ (R05582, EC 1.1.1.-). Catalysed by 2-hydroxycyclohexanecarboxyl-CoA dehydrogenase: J4P68_0029665.
- L-Serine <=> Pyruvate. L-Serine <=> Pyruvate + Ammonia (R00220, EC 4.3.1.17, 4.3.1.19). Catalysed by L-serine dehydratase: J4P68_0017485; threonine dehydratase: J4P68_0006375, J4P68_0008155, ilvA, J4P68_0020505, J4P68_0035545.
- 3-Aminopropanal <=> beta-Alanine. 3-Aminopropanal + NAD+ + H2O <=> beta-Alanine + NADH + H+ (R00904, EC 1.2.1.3). Catalysed by aldehyde dehydrogenase (NAD+): J4P68_0012550, J4P68_0029545, J4P68_0031180, J4P68_0031285.
- 8-Amino-7-(carboxyamino)nonanoate <=> Dethiobiotin. 8-Amino-7-(carboxyamino)nonanoate + ATP <=> Dethiobiotin + ADP + Orthophosphate (R12934, EC 6.3.3.3). Catalysed by dethiobiotin synthetase: bioD.
- L-Histidine <=> Hercynine. L-Histidine + 3 S-Adenosyl-L-methionine + H+ <=> Hercynine + 3 S-Adenosyl-L-homocysteine (R01169, EC 2.1.1.44). Catalysed by L-histidine Nalpha-methyltransferase: egtD (J4P68_0005325).
- 1D-myo-Inositol 3-phosphate <=> myo-Inositol. 1D-myo-Inositol 3-phosphate + H2O <=> myo-Inositol + Orthophosphate (R01187, EC 3.1.3.25). Catalysed by myo-inositol-1(or 4)-monophosphatase: J4P68_0012050, J4P68_0013395.
- gamma-Glutamyl-gamma-aminobutyraldehyde <=> 4-(L-gamma-Glutamylamino)butanoate. gamma-Glutamyl-gamma-aminobutyraldehyde + NAD+ + H2O <=> 4-(L-gamma-Glutamylamino)butanoate + NADH + H+ (R07417, EC 1.2.1.99). Catalysed by 4-(gamma-glutamylamino)butanal dehydrogenase: J4P68_0034100.
- gamma-Glutamyl-gamma-aminobutyraldehyde <=> 4-(L-gamma-Glutamylamino)butanoate. gamma-Glutamyl-gamma-aminobutyraldehyde + NADP+ + H2O <=> 4-(L-gamma-Glutamylamino)butanoate + NADPH + H+ (R07418, EC 1.2.1.99). Catalysed by 4-(gamma-glutamylamino)butanal dehydrogenase: J4P68_0034100.
- 1-Acyl-sn-glycerol 3-phosphate <=> Phosphatidate. Phosphatidate + CoA <=> 1-Acyl-sn-glycerol 3-phosphate + Acyl-CoA (R02241, EC 2.3.1.51). Catalysed by 1-acyl-sn-glycerol-3-phosphate acyltransferase: J4P68_0014710.
- 1,2-Diacyl-sn-glycerol <=> Triacylglycerol. Triacylglycerol + CoA <=> 1,2-Diacyl-sn-glycerol + Acyl-CoA (R02251, EC 2.3.1.20). Catalysed by wax synthase / diacylglycerol O-acyltransferase: J4P68_0017430, J4P68_0031525.
- 2,5-Dioxopentanoate <=> 2-Oxoglutarate. 2,5-Dioxopentanoate + NADP+ + H2O <=> 2-Oxoglutarate + NADPH + H+ (R00264, EC 1.2.1.3). Catalysed by aldehyde dehydrogenase (NAD+): J4P68_0012550, J4P68_0029545, J4P68_0031180, J4P68_0031285.
- Prephenate <=> Phenylpyruvate. Prephenate <=> Phenylpyruvate + H2O + CO2 (R01373, EC 4.2.1.51, 4.2.1.91). Catalysed by cyclohexadienyl dehydratase: J4P68_0039340; prephenate dehydratase: J4P68_0023210.
- Phenylpyruvate <=> L-Phenylalanine. L-Phenylalanine + 2-Oxoglutarate <=> Phenylpyruvate + L-Glutamate (R00694, EC 2.6.1.1, 2.6.1.9). Catalysed by aspartate aminotransferase: J4P68_0014805, J4P68_0026800; histidinol-phosphate aminotransferase: hisC.
- Prephenate <=> 3-(4-Hydroxyphenyl)pyruvate. Prephenate + NAD+ <=> 3-(4-Hydroxyphenyl)pyruvate + CO2 + NADH + H+ (R01728, EC 1.3.1.12). Catalysed by cyclohexadieny/prephenate dehydrogenase: J4P68_0014655.
- Succinate semialdehyde <=> Succinate. Succinate semialdehyde + NAD+ + H2O <=> Succinate + NADH + H+ (R00713, EC 1.2.1.16). Catalysed by succinate-semialdehyde dehydrogenase / glutarate-semialdehyde dehydrogenase: J4P68_0020245.
- Succinate semialdehyde <=> Succinate. Succinate semialdehyde + NADP+ + H2O <=> Succinate + NADPH + H+ (R00714, EC 1.2.1.16, 1.2.1.79). Catalysed by succinate-semialdehyde dehydrogenase / glutarate-semialdehyde dehydrogenase: J4P68_0020245.
- L-Arogenate <=> L-Tyrosine. L-Arogenate + NAD+ <=> L-Tyrosine + CO2 + NADH + H+ (R00732, EC 1.3.1.43). Catalysed by cyclohexadieny/prephenate dehydrogenase: J4P68_0014655.
- Phthalate <=> cis-4,5-Dihydroxycyclohexa-1(6),2-diene-1,2-dicarboxylate. Phthalate + Oxygen + NADH + H+ <=> cis-4,5-Dihydroxycyclohexa-1(6),2-diene-1,2-dicarboxylate + NAD+ (R03630, EC 1.14.12.7). Catalysed by phthalate 4,5-dioxygenase: J4P68_0020965, J4P68_0033840.
- L-Arogenate <=> L-Phenylalanine. L-Arogenate <=> L-Phenylalanine + H2O + CO2 (R00691, EC 4.2.1.51, 4.2.1.91). Catalysed by cyclohexadienyl dehydratase: J4P68_0039340; prephenate dehydratase: J4P68_0023210.
- UDP-glucuronate <=> UDP-D-xylose. UDP-glucuronate <=> UDP-D-xylose + CO2 (R01384, EC 4.1.1.35). Catalysed by UDP-glucuronate decarboxylase: J4P68_0034390.
- Methanol <=> Formaldehyde. Methanol + 2 Ferricytochrome cL <=> Formaldehyde + 2 Ferrocytochrome cL + 2 H+ (R01146, EC 1.1.2.10). Catalysed by lanthanide-dependent methanol dehydrogenase: J4P68_0007440.
- Hexadecanoic acid <=> Palmitoyl-CoA. ATP + Hexadecanoic acid + CoA <=> AMP + Palmitoyl-CoA + Diphosphate (R01280, EC 6.2.1.3). Catalysed by long-chain-fatty-acid---CoA ligase: J4P68_0006655, J4P68_0011060, J4P68_0012815, J4P68_0014870, J4P68_0016985, J4P68_0017035, J4P68_0017435, J4P68_0022110, pimA (J4P68_0022630), J4P68_0023855, J4P68_0029700, J4P68_0031925, J4P68_0035425, J4P68_0035820.
- Ubiquinone + NADH + H+ => Ubiquinol + NAD+. Ubiquinone + NADH + H+ + 4 H+ <=> Ubiquinol + NAD+ + 4 H+ (R11945, EC 7.1.1.2). Catalysed by NADH-quinone oxidoreductase subunit A: J4P68_0001095; NADH-quinone oxidoreductase subunit B: J4P68_0001090; NADH-quinone oxidoreductase subunit C: J4P68_0001085; NADH-quinone oxidoreductase subunit D: J4P68_0001080; NADH-quinone oxidoreductase subunit E: nuoE (J4P68_0001075); NADH-quinone oxidoreductase subunit F: nuoF (J4P68_0001065); NADH-quinone oxidoreductase subunit G: nuoG (J4P68_0001060); NADH-quinone oxidoreductase subunit H: nuoH (J4P68_0001055); NADH-quinone oxidoreductase subunit I: nuoI (J4P68_0001050); NADH-quinone oxidoreductase subunit J: J4P68_0001045; NADH-quinone oxidoreductase subunit K: nuoK (J4P68_0001040); NADH-quinone oxidoreductase subunit L: nuoL (J4P68_0001035); NADH-quinone oxidoreductase subunit M: J4P68_0001030; NADH-quinone oxidoreductase subunit N: nuoN (J4P68_0001025).
- D-Ribose 5-phosphate <=> 5-Phospho-alpha-D-ribose 1-diphosphate. ATP + D-Ribose 5-phosphate <=> AMP + 5-Phospho-alpha-D-ribose 1-diphosphate (R01049, EC 2.7.6.1). Catalysed by ribose-phosphate pyrophosphokinase: J4P68_0011760, J4P68_0035035.
